28189.7 (emmamglass/Bacterial_Pathogens_GENRE_Database): Limonene and pinene degradation
Organism: Capnocytophaga cynodegmi
5 reactions and 2 genes.
The model file names no subsystems; reactions are grouped by the subsystem or pathway that their identifiers have in BiGG, VMH, KEGG or MetaCyc, so a group may be only a fragment of its pathway.
Gene identifiers with a prefix, such as rha:RHA1_ro11046, appear to be sequence matches in KEGG and can belong to other species.

- Perillyl alcohol + NAD <=> Perillaldehyde + NADH + H+ in the cytosol. Perillyl-alcohol:NAD+ oxidoreductase (EC 1.1.1.144), encoded by ag:AAC25032.
- (+)-Limonene + NADPH + O2 + H+ => Limonene oxide + H2O + NADP in the cytosol. limonene,NADPH:oxygen oxidoreductase (EC 1.14.13.107), encoded by rha:RHA1_ro11046.
- NADH + O2 + H+ + Limonene => (4S)-Limonene-1,2-epoxide + H2O + NAD in the cytosol. (S)-limonene,NADH:oxygen oxidoreductase (EC 1.14.13.107), encoded by rha:RHA1_ro11046.
- NADH + O2 + H+ + (+)-Limonene => H2O + NAD + Limonene oxide in the cytosol. Limonene 1,2-Monooxygenase (EC 1.14.13.107), encoded by rha:RHA1_ro11046.
- NADPH + O2 + H+ + Limonene => H2O + NADP + (4S)-Limonene-1,2-epoxide in the cytosol. (S)-limonene,NADPH:oxygen oxidoreductase (EC 1.14.13.107), encoded by rha:RHA1_ro11046.